Organism: Bos taurus
Category: Metabolic
Propagated by homology from PW025814

Summary
A triglyceride (TG, triacylglycerol, TAG, or triacylglyceride) is an ester derived from glycerol and three fatty acids. Triglycerides are the main constituents of body fat in humans and other animals, as well as vegetable fat. They are also present in the blood to enable the bidirectional transference of adipose fat and blood glucose from the liver, and are a major component of human skin oils. (Wikipedia) De novo biosynthesis of triglycerides is also known as the phosphatidic acid pathway, and it is mainly associated with the liver and adipose tissue. All membrane-localized enzymes are coloured dark green in the image. First, dihydroxyacetone phosphate (or glycerone phosphate) from glycolysis is used by the cytosolic enzyme glycerol-3-phosphate dehydrogenase [NAD(+)] to synthesize sn-glycerol 3-phosphate. Second, the mitochondrial outer membrane enzyme glycerol-3-phosphate acyltransferase esterifies an acyl-group to the sn-1 position of sn-glycerol 3-phosphate to form 1-acyl-sn-glycerol 3-phosphate (lysophosphatidic acid or LPA). The next three steps are localized to the endoplasmic reticulum membrane. The enzyme 1-acyl-sn-glycerol-3-phosphate acyltransferase converts LPA into phosphatidic acid (1,2-diacyl-sn-glycerol 3-phosphate) by esterifying an acyl-group to the sn-2 position of the glycerol backbone. Next, magnesium-dependent phosphatidate phosphatase catalyzes the conversion of phosphatidic acid into diacylglycerol. Last, the enzyme diacylglycerol O-acyltransferase synthesizes triacylglycerol from diacylglycerol and a fatty acyl-CoA.

Reactions among these elements
1. Dihydroxyacetone phosphate + NADH => Glycerol 3-phosphate + NAD; catalyst: Glycerol-3-phosphate dehydrogenase [NAD(+)], cytoplasmic (GPD1)
2. Arachidonyl-CoA + Glycerol 3-phosphate => Coenzyme A + LysoPA(20:4(5Z,8Z,11Z,14Z)/0:0); catalyst: Glycerol-3-phosphate acyltransferase (GNPAT)
3. LysoPA(20:4(5Z,8Z,11Z,14Z)/0:0) + Eicosatetraenoyl-CoA => Coenzyme A + PA(20:4(5Z,8Z,11Z,14Z)/20:4(8Z,11Z,14Z,17Z)); catalyst: 1-Acyl-sn-glycerol-3-phosphate acyltransferase (AGPAT1)
4. PA(20:4(5Z,8Z,11Z,14Z)/20:4(8Z,11Z,14Z,17Z)) + Water => DG(20:4(5Z,8Z,11Z,14Z)/20:4(8Z,11Z,14Z,17Z)/0:0) + Phosphate; catalyst: Phosphatidate phosphatase
5. DG(20:4(5Z,8Z,11Z,14Z)/20:4(8Z,11Z,14Z,17Z)/0:0) + α-Linolenoyl-CoA => TG(20:4(5Z,8Z,11Z,14Z)/20:4(8Z,11Z,14Z,17Z)/18:3(9Z,12Z,15Z)) + Coenzyme A; catalyst: Diacylglycerol O-acyltransferase

Proteins
Glycerol-3-phosphate dehydrogenase [NAD(+)], cytoplasmic (GPD1, Q5EA88)

Metabolites
Arachidonyl-CoA; Coenzyme A; DG(20:4(5Z,8Z,11Z,14Z)/20:4(8Z,11Z,14Z,17Z)/0:0); Dihydroxyacetone phosphate; Eicosatetraenoyl-CoA; Glycerol 3-phosphate; Hydrogen Ion; LysoPA(20:4(5Z,8Z,11Z,14Z)/0:0); NAD; NADH; PA(20:4(5Z,8Z,11Z,14Z)/20:4(8Z,11Z,14Z,17Z)); Phosphate; TG(20:4(5Z,8Z,11Z,14Z)/20:4(8Z,11Z,14Z,17Z)/18:3(9Z,12Z,15Z)); Water; α-Linolenoyl-CoA

Pathway: De Novo Triacylglycerol Biosynthesis TG(20:4(5Z,8Z,11Z,14Z)/20:4(8Z,11Z,14Z,17Z)/18:3(9Z,12Z,15Z)) (PW158876)